Thiamine metabolism in Arabidopsis thaliana
Subsystem of Model Exported from COBRA Toolbox (emilpaulitz/PCM), a genome-scale metabolic model of Arabidopsis thaliana. It holds 15 reactions and 7 genes.

reaction | equation | compartment | EC | gene rule | PMID
2-Formamido-5-phospo-ribosyl acetamide cyclo-ligase | Adenosine 5-triphosphate + 5-phosphoribosyl-N-formyl glycineamidine -> Adenosine 5-diphosphate + Orthophosphate + H+, proton + 5-Aminoimidazole ribonucleotide | chloroplast | 6.3.3.1 | - | -
2-methyl-4-amino-5-hydroxymethylpyrimidine-diphosphate:4-methyl-5-(2-phosphoethyl)-thiazole 2-methyl-4-aminopyridine-5-methenyltransferase | H+, proton + 4-Amino-5-hydroxymethyl-2-methylpyrimidine diphosphate + 4-Methyl-5-(2-phosphooxyethyl)thiazole -> Diphosphate, Pyrophosphate + Thiamin monophosphate | chloroplast | 2.5.1.3 | TH1 [At1g22940] | -
2-methyl-4-amino-5-hydroxymethylpyrimidine-diphosphate:2-(2-carboxy-4-methylthiazol-5-yl)ethyl phosphate 2-methyl-4-aminopyrimidine-5-methenyltransferase | 4-Amino-5-hydroxymethyl-2-methylpyrimidine diphosphate + 2-(2-Carboxy-4-methylthiazol-5-yl)ethyl phosphate <-> CO2, carbon dioxide + Diphosphate, Pyrophosphate + H+, proton + Thiamin monophosphate | chloroplast | 2.5.1.3 | TH1 [At1g22940] | -
ATP:4-amino-5-hydroxymethyl-2-methylpyrimidine 5-phosphotransferase | Adenosine 5-triphosphate + H+, proton + 4-Amino-5-hydroxymethyl-2-methylpyrimidine -> Adenosine 5-diphosphate + 4-Amino-2-methyl-5-(phosphooxymethyl)pyrimidine | chloroplast | 2.7.1.49 | TH1 [At1g22940] | -
ATP:4-amino-2-methyl-5-phosphomethylpyrimidine phosphotransferase | Adenosine 5-triphosphate + 4-Amino-2-methyl-5-(phosphooxymethyl)pyrimidine -> Adenosine 5-diphosphate + 2 H+, proton + 4-Amino-5-hydroxymethyl-2-methylpyrimidine diphosphate | chloroplast | 2.7.4.7 | A0A0B2SKQ5 | -
5-amino-1-(5-phospho-D-ribosyl)imidazole formate-lyase (decarboxylating, 4-amino-2-methyl-5-phosphomethylpyrimidine-forming) | S-Adenosylmethionine + 5-Aminoimidazole ribonucleotide <-> Formate + L-Methionine + H+, proton + 5'-Deoxyadenosine + 4-Amino-2-methyl-5-(phosphooxymethyl)pyrimidine + CO | chloroplast | 4.1.99.17 | THIC [At2g29630] | -
NAD+:glycine ADP-D-ribosyltransferase (dehydroalanine-producing) | Nicotinamide adenine dinucleotide + Glycine + H+, proton + [Protein]-L-cysteine -> 3 H2O, water + ADP-5-ethyl-4-methylthiazole-2-carboxylate + Nicotinamide + [Protein]-dehydroalanine | chloroplast | 2.4.2.60 | THI1 [At5g54770] | -
thiamin monophosphate phosphohydrolase | H2O, water + Thiamin monophosphate -> Orthophosphate + Thiamine | chloroplast | 3.1.3.1, 3.1.3.100, 3.1.3.2 | - | -
ATP:thiamine diphosphotransferase | Adenosine 5-triphosphate + Thiamine -> Adenosine 5-monophosphate + ThPP, Thiamine pyrophosphate + H+, proton | chloroplast | 2.7.6.2 | GRMZM2G031461_T01.CDS | -
R10711 | H2O, water + ADP-5-ethyl-4-methylthiazole-2-carboxylate <-> Adenosine 5-monophosphate + 2 H+, proton + 2-(2-Carboxy-4-methylthiazol-5-yl)ethyl phosphate | chloroplast | - | THI1 [At5g54770] | -
unknown reaction; added to make thiamine phostphate biosynthesis possible | H+, proton + Hydrosulfide + [Protein]-dehydroalanine -> [Protein]-L-cysteine | chloroplast | - | - | -
thiamin diphosphate phosphohydrolase | H2O, water + ThPP, Thiamine pyrophosphate <-> Orthophosphate + H+, proton + Thiamin monophosphate | chloroplast | 3.6.1.15 | unknown gene | -
ATP:thiamin-phosphate phosphotransferase | Adenosine 5-triphosphate + Thiamin monophosphate -> Adenosine 5-diphosphate + ThPP, Thiamine pyrophosphate | chloroplast | 2.7.4.16 | unknown gene | -
thiamin hydrolase | H2O, water + Thiamine -> H+, proton + 4-Amino-5-hydroxymethyl-2-methylpyrimidine + 5-(2-Hydroxyethyl)-4-methylthiazole | chloroplast | 3.5.99.2 | unknown gene | -
ATP:4-methyl-5-(2-hydroxyethyl)thiazole 2-phosphotransferase | Adenosine 5-triphosphate + 5-(2-Hydroxyethyl)-4-methylthiazole -> Adenosine 5-diphosphate + H+, proton + 4-Methyl-5-(2-phosphooxyethyl)thiazole | chloroplast | 2.7.1.50 | GRMZM2G018375_T01.CDS or GRMZM2G018375_T02.CDS | -

Genes: TH1, A0A0B2SKQ5, THIC, THI1, GRMZM2G031461_T01.CDS, GRMZM2G018375_T01.CDS, GRMZM2G018375_T02.CDS